Andres (Talon-Jost/SynCom): 3-hydroxy-4-methyl-anthranilate biosynthesis I
Organism: an organism or community that the file does not name
9 reactions and 2 genes.

1. L-tryptophan:oxygen 2,3-oxidoreductase (decyclizing) (rxn00478_c0), EC 1.13.11.11, 1.13.11.52
   O2 + L-Tryptophan -> N-Formylkynurenine  (cytosol)
   Genes: gnl_DSMZ_unitig_0_quiver_consensus_844451_845338

2. N-Formyl-L-kynurenine amidohydrolase (rxn01437_c0), EC 3.5.1.9
   H2O + N-Formylkynurenine <-> H+ + Formate + L-Kynurenine  (cytosol)
   Genes: gnl_DSMZ_unitig_0_quiver_consensus_843775_844401

3. N-Formylanthranilate amidohydrolase (rxn00729_c0), EC 3.5.1.9
   H2O + Formylanthranilate <-> H+ + Formate + Anthranilate  (cytosol)
   Genes: gnl_DSMZ_unitig_0_quiver_consensus_843775_844401

4. Aryl-formylamine amidohydrolase (rxn03362_c0), EC 3.5.1.9
   H2O + 5-Hydroxy-N-formylkynurenine <-> H+ + Formate + 5-Hydroxykynurenine  (cytosol)
   Genes: gnl_DSMZ_unitig_0_quiver_consensus_843775_844401

5. L-Kynurenine,NADPH:oxygen oxidoreductase (3-hydroxylating) (rxn01438_c0), EC 1.14.13.9
   H+ + O2 + NADPH + L-Kynurenine -> H2O + NADP + 3-Hydroxy-L-kynurenine  (cytosol)

6. 5-hydroxy-L-tryptophan:oxygen 2,3-dioxygenase (indole-decyclizing) (rxn01949_c0), EC 1.13.11.11, 1.13.11.52
   O2 + 5-Hydroxy-L-tryptophan -> 5-Hydroxy-N-formylkynurenine  (cytosol)
   Genes: gnl_DSMZ_unitig_0_quiver_consensus_844451_845338

7. 5-hydroxytryptamine:oxygen 2,3-dioxygenase (indole-decyclizing) (rxn02082_c0), EC 1.13.11.11, 1.13.11.52
   O2 + Serotonin -> Formyl-5-hydroxykynurenamine  (cytosol)
   Genes: gnl_DSMZ_unitig_0_quiver_consensus_844451_845338

8. melatonin:oxygen 2,3-dioxygenase (indole-decyclizing) (rxn02592_c0), EC 1.13.11.11, 1.13.11.52
   O2 + Melatonin -> Formyl-N-acetyl-5-methoxykynurenamine  (cytosol)
   Genes: gnl_DSMZ_unitig_0_quiver_consensus_844451_845338

9. D-tryptophan:oxygen 2,3-oxidoreductase (decyclizing) (rxn05090_c0), EC 1.13.11.11, 1.13.11.52
   O2 + D-Tryptophan -> N-Formyl-D-kynurenine  (cytosol)
   Genes: gnl_DSMZ_unitig_0_quiver_consensus_844451_845338